One subsystem of AGORA2 Salmonella enterica subsp enterica serovar Enteritidis str CDC 2010K 1457, a genome-scale metabolic model of Salmonella enterica subsp enterica serovar Enteritidis str CDC 2010K 1457, version 2.01: 16 reactions and 16 genes.

1. N-Acetylglucosamine Kinase, EC 2.7.1.59
   N-acetyl-D-glucosamine + ATP => N-acetyl-D-glucosamine 6-phosphate(2-) + ADP + H+  (cytosol)

2. N-Acetylglucosamine-6-Phosphate Deacetylase, EC 3.5.1.25
   N-acetyl-D-glucosamine 6-phosphate(2-) + H2O => Acetate + D-Glucosamine 6-phosphate  (cytosol)
   Genes: SEEE1457_RS26190

3. Glucosamine-6-Phosphate Deaminase, EC 3.5.99.6
   D-Glucosamine 6-phosphate + H2O => D-Fructose 6-phosphate + Ammonium  (cytosol)
   Genes: SEEE1457_RS26195

4. Glutamine-Fructose-6-Phosphate Transaminase, EC 2.6.1.16
   D-Fructose 6-phosphate + L-glutamine => D-Glucosamine 6-phosphate + L-glutamate  (cytosol)
   Genes: 885386.3.1634.peg or 885386.3.3224.peg

5. N-acetylmannosamine 6-phosphate epimerase, EC 5.1.3.9
   N-acetyl-D-mannosamine 6-phosphate(2-) <=> N-acetyl-D-glucosamine 6-phosphate(2-)  (cytosol)
   Genes: SEEE1457_RS24870 or SEEE1457_RS32735

6. N-Acetylneuraminate lyase, EC 4.1.3.3
   N-acetylneuraminate => N-acetyl-D-mannosamine + Pyruvate  (cytosol)
   Genes: SEEE1457_RS24860

7. N-Acetyl-D-Mannosamine Kinase, EC 2.7.1.60
   N-acetyl-D-mannosamine + ATP => N-acetyl-D-mannosamine 6-phosphate(2-) + ADP + H+  (cytosol)
   Genes: SEEE1457_RS24875

8. UDP-N-acetyl-D-glucosamine 2-epimerase (Hydrolysis), EC 3.2.1.183, 5.1.3.14, 5.1.3.7
   H2O + UDP-N-acetyl-alpha-D-glucosamine(2-) <=> N-acetyl-D-mannosamine + H+ + UDP  (cytosol)
   Genes: SEEE1457_RS42570

9. CDPglucose 4,6-hydro-lyase, EC 4.2.1.45
   CDPglucose => CDP-4-dehydro-6-deoxy-D-glucose + H2O  (cytosol)
   Genes: SEEE1457_RS37935

10. Hexokinase (D-Glucosamine:ATP), EC 2.7.1.1, 2.7.1.8
   ATP + D-Glucosamine => ADP + D-Glucosamine 6-phosphate + H+  (cytosol)

11. UDP-N-Acetylglucosamine Diphosphorylase, EC 2.7.7.23
   N-Acetyl-D-glucosamine 1-phosphate + H+ + UTP => Diphosphate + UDP-N-acetyl-alpha-D-glucosamine(2-)  (cytosol)
   Genes: 885386.3.3225_5_4.peg

12. UDP-N-acetylglucosamine 2-epimerase, EC 5.1.3.14
   UDP-N-acetyl-alpha-D-glucosamine(2-) <=> UDP-N-acetyl-D-mannosamine  (cytosol)
   Genes: SEEE1457_RS42570

13. UDP-N-acetyl-D-mannosamine oxidoreductase, EC 1.1.1.336
   H2O + 2 NAD+ + UDP-N-acetyl-D-mannosamine => 3 H+ + 2 NADH + UDP-N-acetyl-D-mannosaminouronate  (cytosol)
   Genes: SEEE1457_RS42575

14. UDP-N-Acetylglucosamine 4-Epimerase, EC 5.1.3.7
   UDP-N-acetyl-alpha-D-glucosamine(2-) <=> UDP-N-acetyl-D-galactosamine(2-)  (cytosol)
   Genes: SEEE1457_RS26120 or (SEEE1457_RS37925 or SEEE1457_RS26120)

15. UDP-N-acetylglucosamine acyltransferase, EC 2.3.1.129
   (R)-3-Hydroxytetradecanoyl-[acyl-carrier protein] + UDP-N-acetyl-alpha-D-glucosamine(2-) <=> acyl carrier protein + UDP-3-O-(3-hydroxytetradecanoyl)-N-acetylglucosamine  (cytosol)
   Genes: SEEE1457_RS26655

16. UDP-N-acetylglucosamine 1-carboxyvinyltransferase (EC 2.5.1.7)
   Phosphoenolpyruvate + UDP-N-acetyl-alpha-D-glucosamine(2-) <=> phosphate + UDP-N-acetyl-3-O-(1-carboxyvinyl)-D-glucosamine  (cytosol)
   Genes: SEEE1457_RS25020

Genes: SEEE1457_RS24860, SEEE1457_RS26190, SEEE1457_RS24870, SEEE1457_RS32735, SEEE1457_RS24875, SEEE1457_RS37935, SEEE1457_RS26195, 885386.3.1634.peg, 885386.3.3224.peg, SEEE1457_RS42575, SEEE1457_RS42570, SEEE1457_RS26120, SEEE1457_RS37925, SEEE1457_RS26655, SEEE1457_RS25020, 885386.3.3225_5_4.peg

Subsystem: Aminosugar metabolism